SRR9219922.asm1 (Gibbons-Lab/2021_microbiome_course_data): Transport, Outer Membrane
Organism: an organism or community that the file does not name
14 reactions.
The model file names no subsystems; reactions are grouped by the subsystem or pathway that their identifiers have in BiGG, VMH, KEGG or MetaCyc, so a group may be only a fragment of its pathway.

1. 2 5 diketo D gluconate transport via diffusion  extracellular to periplasm
   2,5-diketo-D-gluconate [extracellular space] <-> 2,5-diketo-D-gluconate [periplasm]

2. 3-methylbutanoic acid transport via diffusion (extracellular to periplasm)
   3-Methylbutanoic acid [extracellular space] <-> 3-Methylbutanoic acid [periplasm]

3. Beta Alaninamide transport via diffusion  extracellular to periplasm
   Beta Alaninamide [extracellular space] <-> Beta Alaninamide [periplasm]

4. Benzyl alcohol transport via diffusion (extraorganism to periplasm)
   Benzyl alcohol [periplasm] <-> Benzyl alcohol [extracellular space]

5. L Carnosine transport via diffusion  extracellular to periplasm
   L-Carnosine [extracellular space] <-> L-Carnosine [periplasm]

6. Co transport via diffusion (extracellular to periplasm)
   Carbon monoxide [extracellular space] <-> Carbon monoxide [periplasm]
   Genes: none (spontaneous)

7. Fe-enterobactin transport via ton system (extracellular)
   Fe-enterobactin [extracellular space] + H+ [periplasm] -> Fe-enterobactin [periplasm] + H+ [cytosol]

8. Indole 3 acetate transport  exterior
   Indole 3 acetate [periplasm] <-> Indole 3 acetate [extracellular space]

9. Maltohexaose transport via diffusion (extracellular to periplasm) irreversible
   Maltohexaose [extracellular space] -> Maltohexaose [periplasm]

10. MaltoseMaltotriose transport via diffusion (extracellular to periplasm) irreversible
   Maltose [extracellular space] -> Maltose [periplasm]

11. Nitrogen exchange, diffusion (extra-organism to periplasm)
   Nitrogen [extracellular space] <-> Nitrogen [periplasm]

12. Propanol transport via diffusion (extracellular to periplasm)
   1-Propanol [extracellular space] <-> 1-Propanol [periplasm]

13. Salmochelin S4 Fe III transport via ton system extracellular
   H+ [periplasm] + Salmochelin-S4-Fe-III [extracellular space] -> H+ [cytosol] + Salmochelin-S4-Fe-III [periplasm]

14. Trinitrotoluene transport via diffusion  extracellular to periplasm  irreversible
   2 4 6 Trinitrotoluene [extracellular space] -> 2 4 6 Trinitrotoluene [periplasm]